AGORA2 Vibrio mimicus VM223: Pentose phosphate pathway
Organism: Vibrio mimicus VM223
23 reactions and 29 genes.

reaction | equation | compartment | EC | gene rule | PMID
Deoxyribokinase | ATP + 2-deoxy-D-ribose => 2-deoxy-D-ribose 5-phosphate(2-) + ADP + H+ | cytosol | 2.7.1.15 | VMA_RS08265 or WP_001038376.1 | -
2-Deoxy-D-ribose-5-phosphate acetaldehyde-lyase | 2-deoxy-D-ribose 5-phosphate(2-) <=> Acetaldehyde + Glyceraldehyde 3-phosphate | cytosol | 4.1.2.4 | VMA_RS18145 | -
2-dehydro-3-deoxy-D-gluconate-6-phosphate | 2-Dehydro-3-deoxy-D-gluconate 6-phosphate <=> Glyceraldehyde 3-phosphate + Pyruvate | cytosol | 4.1.2.14 | 675820.3.1137_1.peg or 675820.3.1513_1.peg or 675820.3.392_1.peg | -
Transaldolase | Glyceraldehyde 3-phosphate + Sedoheptulose 7-phosphate <=> D-Erythrose 4-phosphate + D-Fructose 6-phosphate | cytosol | 2.2.1.2 | 675820.3.847_41.peg | -
Sedoheptulose 1,7-bisphosphate D-glyceraldehyde-3-phosphate-lyase | Sedoheptulose 1,7-bisphosphate <=> Dihydroxyacetone phosphate + D-Erythrose 4-phosphate | cytosol | 4.1.2.13 | VMA_RS03580 | -
Transketolase | D-Erythrose 4-phosphate + D-xylulose 5-phosphate(2-) <=> D-Fructose 6-phosphate + Glyceraldehyde 3-phosphate | cytosol | 2.2.1.1 | 675820.3.690_42.peg or 675820.3.848_42.peg | -
D-xylulose-5-phosphate:thiamin diphosphate glycolaldehydetransferase | H+ + Thiamine diphosphate + D-xylulose 5-phosphate(2-) <=> alpha,beta-Dihydroxyethyl-ThDP + Glyceraldehyde 3-phosphate | cytosol | - | WP_000171182.1 | -
Transketolase | alpha-D-Ribose 5-phosphate + D-xylulose 5-phosphate(2-) <=> Glyceraldehyde 3-phosphate + Sedoheptulose 7-phosphate | cytosol | 2.2.1.1 | 675820.3.690_42.peg or 675820.3.848_42.peg | -
ATPSedoheptulose 7-phosphate 1-phosphotransferase | ATP + Sedoheptulose 7-phosphate => ADP + H+ + Sedoheptulose 1,7-bisphosphate | cytosol | 2.7.1.11 | VMA_RS19795 | -
2-Deoxy-D-Ribose 1-Phosphate 1, 5-Phosphomutase Ec:5.4.2.7 | 2-Deoxy-D-ribose 1-phosphate <=> 2-deoxy-D-ribose 5-phosphate(2-) | cytosol | 5.4.2.7 | (WP_000816437.1 or VMA_RS18135) or VMA_RS19670 | -
beta-D-Glucose-6-phosphateNADP+ 1-oxoreductase | beta-D-glucose 6-phosphate + NADP+ <=> 6-phospho-D-glucono-1,5-lactone + H+ + NADPH | cytosol | 1.1.1.49 | 675820.3.1229_46.peg | -
6-Phosphogluconolactonase | 6-phospho-D-glucono-1,5-lactone + H2O => 6-Phospho-D-gluconate + H+ | cytosol | 3.1.1.31 | 675820.3.1230_31.peg | -
6-phosphogluconate dehydratase | 6-Phospho-D-gluconate => 2-Dehydro-3-deoxy-D-gluconate 6-phosphate + H2O | cytosol | 4.2.1.12 | 675820.3.395_2.peg | -
Phosphogluconate Dehydrogenase | 6-Phospho-D-gluconate + NADP+ => CO2 + NADPH + D-ribulose 5-phosphate(2-) | cytosol | 1.1.1.351, 1.1.1.44 | 675820.3.1231_18.peg | -
Ribulose 5-Phosphate 3-Epimerase | D-ribulose 5-phosphate(2-) <=> D-xylulose 5-phosphate(2-) | cytosol | 5.1.3.1 | (VMA_RS19510 or rpe) or (VMA_RS01760 or WP_000864761.1) | -
Ribose-5-Phosphate Isomerase | alpha-D-Ribose 5-phosphate <=> D-ribulose 5-phosphate(2-) | cytosol | 5.3.1.6 | 675820.3.3648_39.peg | -
phosphogluconate dehydrogenase, NAD-dependent | 6-Phospho-D-gluconate + NAD+ => CO2 + NADH + D-ribulose 5-phosphate(2-) | cytosol | - | 675820.3.1048_19.peg | -
glucose 6-phosphate dehydrogenase | D-Glucose 6-phosphate + NADP+ => 6-phospho-D-glucono-1,5-lactone + H+ + NADPH | cytosol | - | 675820.3.1229_46.peg | -
gluconokinase | ATP + D-gluconate => 6-Phospho-D-gluconate + ADP + H+ | cytosol | 2.7.1.12 | VMA_RS02045 or VMA_RS02045 | -
ATP:Sedoheptulose 1-Phosphotransferase | Sedoheptulose + ATP <=> Sedoheptulose 1-phosphate + ADP + H+ | cytosol | 2.7.1.3 | VMA_RS02210 | -
Phosphopentomutase | alpha-D-Ribose 1-phosphate <=> alpha-D-Ribose 5-phosphate | cytosol | 5.4.2.-, 5.4.2.2, 5.4.2.7 | (VMA_RS18135 or WP_000816437.1) or VMA_RS19670 | -
Phosphoribosylpyrophosphate Synthetase | ATP + alpha-D-Ribose 5-phosphate <=> AMP + H+ + 5-Phospho-alpha-D-ribose 1-diphosphate | cytosol | 2.7.6.1 | VMA_RS17305 or DYA86_RS07160 | -
Ribokinase | ATP + D-ribose => ADP + H+ + alpha-D-Ribose 5-phosphate | cytosol | 2.7.1.15 | WP_001038376.1 or VMA_RS08265 | -

Genes: VMA_RS08265, WP_001038376.1, VMA_RS18145, 675820.3.1137_1.peg, 675820.3.1513_1.peg, 675820.3.392_1.peg, 675820.3.395_2.peg, VMA_RS03580, 675820.3.1229_46.peg, 675820.3.1231_18.peg, 675820.3.1048_19.peg, VMA_RS02045, VMA_RS02210, VMA_RS19795, 675820.3.1230_31.peg, VMA_RS18135, WP_000816437.1, VMA_RS19670, VMA_RS17305, DYA86_RS07160, VMA_RS19510, rpe, VMA_RS01760, WP_000864761.1, 675820.3.3648_39.peg, 675820.3.847_41.peg, WP_000171182.1, 675820.3.690_42.peg, 675820.3.848_42.peg